Pathway: Metabolic pathways - Pikeienuella piscinae (part 8 of 8)
KEGG pathway hdh01100
Organism: Pikeienuella piscinae (Prokaryotes > Bacteria > Alphaproteobacteria > Pikeienuella)
Projected from a reference pathway through KEGG orthologs, so not all of it need apply to this organism.

Further reactions:
  Glutathione <=> (5-L-Glutamyl)-L-amino acid. Glutathione + L-Amino acid <=> Cys-Gly + (5-L-Glutamyl)-L-amino acid (R01262, EC 2.3.2.2). Catalysed by gamma-glutamyltranspeptidase / glutathione hydrolase: G5B40_02080, ggt, G5B40_04955, G5B40_11230.
  Glutathione <=> R-S-Glutathione. RX + Glutathione <=> Halide + R-S-Glutathione (R03522, EC 2.5.1.18). Catalysed by glutathione S-transferase: G5B40_04845, G5B40_05615, G5B40_08785, G5B40_11480, G5B40_12540, G5B40_18160, G5B40_18235, G5B40_18800, G5B40_18815, G5B40_18935, G5B40_19970.
  R-S-Glutathione <=> R-S-Cysteinylglycine. R-S-Glutathione + H2O <=> R-S-Cysteinylglycine + L-Glutamate (R03916, EC 2.3.2.2). Catalysed by gamma-glutamyltranspeptidase / glutathione hydrolase: G5B40_02080, ggt, G5B40_04955, G5B40_11230.
  R-S-Cysteinylglycine <=> S-Substituted L-cysteine. R-S-Cysteinylglycine + H2O <=> S-Substituted L-cysteine + Glycine (R04951, EC 3.4.11.1, 3.4.11.2). Catalysed by leucyl aminopeptidase: G5B40_05015, G5B40_13885; aminopeptidase N: pepN.
  Glutathione disulfide <=> Glutathione. 2 Glutathione + NADP+ <=> Glutathione disulfide + NADPH + H+ (R00115, EC 1.8.1.7). Catalysed by glutathione reductase (NADPH): gor (G5B40_01955).
  Glutathione <=> 5-Oxoproline + Cys-Gly. Glutathione <=> Cys-Gly + 5-Oxoproline (R11861, EC 4.3.2.7). Catalysed by glutathione-specific gamma-glutamylcyclotransferase: G5B40_04915.
  Glutathione disulfide <=> Glutathione. Hydrogen peroxide + 2 Glutathione <=> Glutathione disulfide + 2 H2O (R00274, EC 1.11.1.9). Catalysed by glutathione peroxidase: G5B40_04775.
  Glutathione disulfide <=> Glutathione. 2 Glutathione + ROOH <=> Glutathione disulfide + H2O + ROH (R12578, EC 1.11.1.27). Catalysed by glutaredoxin/glutathione-dependent peroxiredoxin: G5B40_08405.
  Nitroalkane <=> Nitrite. Ethylnitronate + Oxygen + Reduced FMN <=> Acetaldehyde + Nitrite + FMN + H2O (R00025, EC 1.13.12.16). Catalysed by nitronate monooxygenase: G5B40_01670, G5B40_06235, G5B40_08610.
  Peptide <=> L-Proline. Peptide + H2O <=> L-Proline + Peptide (R00135, EC 3.4.11.5). Catalysed by proline iminopeptidase: pip (G5B40_18870).
  4-Carboxy-4-hydroxy-2-oxoadipate <=> Oxaloacetate. 4-Carboxy-4-hydroxy-2-oxoadipate <=> Oxaloacetate + Pyruvate (R00350, EC 4.1.3.17). Catalysed by 4-hydroxy-4-methyl-2-oxoglutarate aldolase: G5B40_08735, G5B40_17315.
  4-Hydroxy-2-oxoglutarate <=> Glyoxylate. 4-Hydroxy-2-oxoglutarate <=> Pyruvate + Glyoxylate (R00470, EC 4.1.3.42). Catalysed by 2-dehydro-3-deoxyphosphogluconate aldolase / (4S)-4-hydroxy-2-oxoglutarate aldolase: eda.
  L-Asparagine <=> L-Aspartate. L-Asparagine + H2O <=> L-Aspartate + Ammonia (R00485, EC 3.5.1.1). Catalysed by L-asparaginase: G5B40_09610.
  ITP <=> IMP. ITP + H2O <=> IMP + Diphosphate (R00720, EC 3.6.1.66). Catalysed by XTP/dITP diphosphohydrolase: rdgB; nucleoside triphosphate diphosphatase: mazG.
  ITP <=> IDP. ATP + IDP <=> ADP + ITP (R00722, EC 2.7.4.6). Catalysed by nucleoside-diphosphate kinase: ndk.
  Ethanol <=> Acetaldehyde. Ethanol + NAD+ <=> Acetaldehyde + NADH + H+ (R00754, EC 1.1.1.1). Catalysed by S-(hydroxymethyl)glutathione dehydrogenase / alcohol dehydrogenase: G5B40_18685.
  D-Ribose <=> D-Ribose 5-phosphate. ATP + D-Ribose <=> ADP + D-Ribose 5-phosphate (R01051, EC 2.7.1.15). Catalysed by ribokinase: G5B40_12125.
  O-Acetyl-L-homoserine <=> L-Homocysteine. O-Acetyl-L-homoserine + Hydrogen sulfide <=> L-Homocysteine + Acetate (R01287, EC 2.5.1.49). Catalysed by O-acetylhomoserine (thiol)-lyase: G5B40_17620.
  Acyl-[acyl-carrier protein] <=> trans-2,3-Dehydroacyl-[acyl-carrier protein]. Acyl-[acyl-carrier protein] + NADP+ <=> trans-2,3-Dehydroacyl-[acyl-carrier protein] + NADPH + H+ (R01404, EC 1.3.1.10). Catalysed by enoyl-[acyl-carrier protein] reductase I: fabI, G5B40_13530.
  5-Methylcytosine <=> Thymine. 5-Methylcytosine + H2O <=> Thymine + Ammonia (R01411, EC 3.5.4.1). Catalysed by cytosine/creatinine deaminase: G5B40_01020.
  D-Xylose <=> D-Xylonolactone. D-Xylose + NAD+ <=> D-Xylonolactone + NADH + H+ (R01429, EC 1.1.1.175). Catalysed by D-xylose 1-dehydrogenase: G5B40_07975.
  D-Xylonate <=> 2-Dehydro-3-deoxy-D-xylonate. D-Xylonate <=> 2-Dehydro-3-deoxy-D-xylonate + H2O (R02429, EC 4.2.1.82). Catalysed by xylonate dehydratase: G5B40_10025.
  Cob(I)alamin <=> Cobamide coenzyme. ATP + Cob(I)alamin <=> Triphosphate + Cobamide coenzyme (R01492, EC 2.5.1.17). Catalysed by cob(I)alamin adenosyltransferase: G5B40_08045.
  Deoxycytidine <=> dCMP. dCMP + H2O <=> Deoxycytidine + Orthophosphate (R01664, EC 3.1.3.5, 3.1.3.89). Catalysed by 5'/3'-nucleotidase: G5B40_01230, surE; 5'-nucleotidase: G5B40_14025; 5'-nucleotidase / UDP-sugar diphosphatase: G5B40_00990.
  Pyridoxal <=> Pyridoxamine. Pyridoxamine + H2O + Oxygen <=> Pyridoxal + Ammonia + Hydrogen peroxide (R01710, EC 1.4.3.5). Catalysed by pyridoxamine 5'-phosphate oxidase: pdxH.
  Pyridoxal <=> Pyridoxine. Pyridoxine + Oxygen <=> Pyridoxal + Hydrogen peroxide (R01711, EC 1.4.3.5). Catalysed by pyridoxamine 5'-phosphate oxidase: pdxH.
  (R)-S-Lactoylglutathione <=> (R)-Lactate. (R)-S-Lactoylglutathione + H2O <=> Glutathione + (R)-Lactate (R01736, EC 3.1.2.6). Catalysed by hydroxyacylglutathione hydrolase: gloB (G5B40_04945).
  O-Acetyl-L-homoserine <=> L-Homoserine. Acetyl-CoA + L-Homoserine <=> CoA + O-Acetyl-L-homoserine (R01776, EC 2.3.1.31). Catalysed by homoserine O-acetyltransferase/O-succinyltransferase: G5B40_09105; homoserine O-succinyltransferase/O-acetyltransferase: G5B40_00250.
  Quinate <=> 3-Dehydroquinate. Quinate + NAD+ <=> 3-Dehydroquinate + NADH + H+ (R01872, EC 1.1.1.24). Catalysed by quinate/shikimate dehydrogenase (NAD+): G5B40_03820.
  O-Acetyl-L-homoserine <=> L-Homocysteine. O-Acetyl-L-homoserine + Thiosulfate + Thioredoxin + H+ <=> L-Homocysteine + Sulfite + Thioredoxin disulfide + Acetate (R02026). Catalysed by cystathionine gamma-synthase: G5B40_18120; O-acetylhomoserine (thiol)-lyase: G5B40_17620.
  Imidazole-4-acetaldehyde <=> Imidazole-4-acetate. Imidazole-4-acetaldehyde + NAD+ + H2O <=> Imidazole-4-acetate + NADH + H+ (R04065, EC 1.2.1.3). Catalysed by aldehyde dehydrogenase (NAD+): G5B40_06735.
  Nicotinamide-beta-riboside <=> Nicotinamide. Nicotinamide-beta-riboside + Orthophosphate <=> Nicotinamide + alpha-D-Ribose 1-phosphate (R02294, EC 2.4.2.1). Catalysed by purine-nucleoside phosphorylase: G5B40_04725.
  Nicotinamide-beta-riboside <=> Nicotinamide D-ribonucleotide. Nicotinamide D-ribonucleotide + H2O <=> Nicotinamide-beta-riboside + Orthophosphate (R02323, EC 3.1.3.5). Catalysed by 5'/3'-nucleotidase: G5B40_01230, surE; 5'-nucleotidase / UDP-sugar diphosphatase: G5B40_00990.
  Nicotinamide D-ribonucleotide <=> NAD+. NAD+ + H2O <=> AMP + Nicotinamide D-ribonucleotide (R00103, EC 3.6.1.22, 3.6.1.9). Catalysed by NAD+ diphosphatase: nudC; nucleoside triphosphate diphosphatase: mazG.
  Nicotinamide D-ribonucleotide <=> NAD+. ATP + Nicotinamide D-ribonucleotide <=> Diphosphate + NAD+ (R00137, EC 2.7.7.18). Catalysed by nicotinate-nucleotide adenylyltransferase: G5B40_10095.
  Nicotinamide D-ribonucleotide <=> Nicotinate D-ribonucleotide. Nicotinamide D-ribonucleotide + H2O <=> Nicotinate D-ribonucleotide + Ammonia (R02322, EC 3.5.1.42). Catalysed by nicotinamide-nucleotide amidase: G5B40_02865.
  2-Dehydro-3-deoxy-L-rhamnonate <=> 2,4-Diketo-3-deoxy-L-fuconate. 2-Dehydro-3-deoxy-L-rhamnonate + NAD+ <=> 2,4-Diketo-3-deoxy-L-fuconate + NADH + H+ (R11339, EC 1.1.1.401). Catalysed by 2-dehydro-3-deoxy-L-rhamnonate dehydrogenase (NAD+): G5B40_02135.
  Deoxycytidine <=> Deoxyuridine. Deoxycytidine + H2O <=> Deoxyuridine + Ammonia (R02485, EC 3.5.4.5). Catalysed by cytidine deaminase: G5B40_04730.
  Deoxyuridine <=> dUMP. ATP + Deoxyuridine <=> ADP + dUMP (R02099, EC 2.7.1.21). Catalysed by thymidine kinase: G5B40_11250.
  Deoxyuridine <=> dUMP. dUMP + H2O <=> Deoxyuridine + Orthophosphate (R02102, EC 3.1.3.5, 3.1.3.89). Catalysed by 5'/3'-nucleotidase: G5B40_01230, surE; 5'-nucleotidase: G5B40_14025; 5'-nucleotidase / UDP-sugar diphosphatase: G5B40_00990.
  Deoxyuridine <=> Uracil. Deoxyuridine + Orthophosphate <=> Uracil + 2-Deoxy-D-ribose 1-phosphate (R02484, EC 2.4.2.4, 2.4.2.1). Catalysed by thymidine phosphorylase: deoA; purine-nucleoside phosphorylase: G5B40_04725.
  (R)-Lactaldehyde <=> Methylglyoxal. (R)-Lactaldehyde + NAD+ <=> Methylglyoxal + NADH + H+ (R02527, EC 1.1.1.79). Catalysed by glyoxylate/hydroxypyruvate reductase: G5B40_01850.
  (R)-S-Lactoylglutathione <=> Methylglyoxal. (R)-S-Lactoylglutathione <=> Glutathione + Methylglyoxal (R02530, EC 4.4.1.5). Catalysed by lactoylglutathione lyase: G5B40_14085, G5B40_17665.
  beta-D-Fructose 6-phosphate <=> alpha-D-Glucose 6-phosphate. alpha-D-Glucose 6-phosphate <=> beta-D-Fructose 6-phosphate (R02740, EC 5.3.1.9). Catalysed by glucose-6-phosphate isomerase: pgi.
  2-Deoxy-D-ribose 1-phosphate <=> 2-Deoxy-D-ribose 5-phosphate (R02749, EC 5.4.2.7). Catalysed by phosphopentomutase: G5B40_04710.
  2-Deoxy-D-ribose 5-phosphate <=> D-Glyceraldehyde 3-phosphate. 2-Deoxy-D-ribose 5-phosphate <=> D-Glyceraldehyde 3-phosphate + Acetaldehyde (R01066, EC 4.1.2.4). Catalysed by deoxyribose-phosphate aldolase: deoC (G5B40_04720).
  2-Deoxy-D-ribose 5-phosphate <=> Deoxyribose. 2-Deoxy-D-ribose 5-phosphate + ADP <=> Deoxyribose + ATP (R02750, EC 2.7.1.15). Catalysed by ribokinase: G5B40_12125.
  3-Oxoacyl-[acyl-carrier protein] <=> (3R)-3-Hydroxyacyl-[acyl-carrier protein]. (3R)-3-Hydroxyacyl-[acyl-carrier protein] + NADP+ <=> 3-Oxoacyl-[acyl-carrier protein] + NADPH + H+ (R02767, EC 1.1.1.100). Catalysed by 3-oxoacyl-[acyl-carrier protein] reductase: fabG, G5B40_06745, G5B40_06785, G5B40_07340, G5B40_17180.
  (3R)-3-Hydroxyacyl-[acyl-carrier protein] <=> trans-2,3-Dehydroacyl-[acyl-carrier protein]. (3R)-3-Hydroxyacyl-[acyl-carrier protein] <=> trans-2,3-Dehydroacyl-[acyl-carrier protein] + H2O (R10208, EC 4.2.1.59). Catalysed by 3-hydroxyacyl-[acyl-carrier protein] dehydratase / trans-2-decenoyl-[acyl-carrier protein] isomerase: fabA; 3-hydroxyacyl-[acyl-carrier-protein] dehydratase: fabZ.
  UDP-N-acetylmuramoyl-L-alanine <=> UDP-N-acetylmuramoyl-L-alanyl-D-glutamate. ATP + UDP-N-acetylmuramoyl-L-alanine + D-Glutamate <=> ADP + Orthophosphate + UDP-N-acetylmuramoyl-L-alanyl-D-glutamate (R02783, EC 6.3.2.9). Catalysed by UDP-N-acetylmuramoylalanine--D-glutamate ligase: G5B40_20660.
  UDP-N-acetylmuramoyl-L-alanyl-gamma-D-glutamyl-L-lysine <=> UDPMurNAc(oyl-L-Ala-D-gamma-Glu-L-Lys-D-Ala-D-Ala). ATP + UDP-N-acetylmuramoyl-L-alanyl-gamma-D-glutamyl-L-lysine + D-Alanyl-D-alanine <=> ADP + Orthophosphate + UDPMurNAc(oyl-L-Ala-D-gamma-Glu-L-Lys-D-Ala-D-Ala) (R04573, EC 6.3.2.10). Catalysed by UDP-N-acetylmuramoyl-tripeptide--D-alanyl-D-alanine ligase: G5B40_20650.
  UDPMurNAc(oyl-L-Ala-D-gamma-Glu-L-Lys-D-Ala-D-Ala) <=> MurAc(oyl-L-Ala-D-gamma-Glu-L-Lys-D-Ala-D-Ala)-diphospho-undecaprenol. UDPMurNAc(oyl-L-Ala-D-gamma-Glu-L-Lys-D-Ala-D-Ala) + di-trans,poly-cis-Undecaprenyl phosphate <=> UMP + MurAc(oyl-L-Ala-D-gamma-Glu-L-Lys-D-Ala-D-Ala)-diphospho-undecaprenol (R05629, EC 2.7.8.13). Catalysed by phospho-N-acetylmuramoyl-pentapeptide-transferase: G5B40_20655.
  MurAc(oyl-L-Ala-D-gamma-Glu-L-Lys-D-Ala-D-Ala)-diphospho-undecaprenol <=> Undecaprenyl-diphospho-N-acetylmuramoyl-(N-acetylglucosamine)-L-alanyl-gamma-D-glutamyl-L-lysyl-D-alanyl-D-alanine. MurAc(oyl-L-Ala-D-gamma-Glu-L-Lys-D-Ala-D-Ala)-diphospho-undecaprenol + UDP-N-acetyl-alpha-D-glucosamine <=> Undecaprenyl-diphospho-N-acetylmuramoyl-(N-acetylglucosamine)-L-alanyl-gamma-D-glutamyl-L-lysyl-D-alanyl-D-alanine + UDP (R05662, EC 2.4.1.227). Catalysed by UDP-N-acetylglucosamine--N-acetylmuramyl-(pentapeptide) pyrophosphoryl-undecaprenol N-acetylglucosamine transferase: G5B40_20670.
  XTP <=> Xanthosine 5'-phosphate. XTP + H2O <=> Xanthosine 5'-phosphate + Diphosphate (R02720, EC 3.6.1.66). Catalysed by XTP/dITP diphosphohydrolase: rdgB.
  Pantetheine <=> Pantetheine 4'-phosphate. ATP + Pantetheine <=> ADP + Pantetheine 4'-phosphate (R02971, EC 2.7.1.33). Catalysed by type III pantothenate kinase: G5B40_01610.
  UDP-N-acetylmuramoyl-L-alanine <=> UDP-N-acetylmuramate. ATP + UDP-N-acetylmuramate + L-Alanine <=> ADP + Orthophosphate + UDP-N-acetylmuramoyl-L-alanine (R03193, EC 6.3.2.8). Catalysed by UDP-N-acetylmuramate--alanine ligase: G5B40_20675.
  O-Acetyl-L-homoserine <=> L-Cystathionine. O-Acetyl-L-homoserine + L-Cysteine <=> L-Cystathionine + Acetate (R03217, EC 2.5.1.48). Catalysed by cystathionine gamma-synthase: G5B40_18120.
  4-Trimethylammoniobutanal <=> 4-Trimethylammoniobutanoate. 4-Trimethylammoniobutanal + NAD+ + H2O <=> 4-Trimethylammoniobutanoate + NADH + H+ (R03283, EC 1.2.1.3). Catalysed by aldehyde dehydrogenase (NAD+): G5B40_06735.
  2-Carboxy-2,5-dihydro-5-oxofuran-2-acetate <=> 3-Carboxy-cis,cis-muconate (R03307, EC 5.5.1.2). Catalysed by 3-carboxy-cis,cis-muconate cycloisomerase: pcaB (G5B40_12065).
  3-Carboxy-cis,cis-muconate <=> 3,4-Dihydroxybenzoate. 3,4-Dihydroxybenzoate + Oxygen <=> 3-Carboxy-cis,cis-muconate (R01631, EC 1.13.11.3). Catalysed by protocatechuate 3,4-dioxygenase, alpha subunit: G5B40_09540, pcaG (G5B40_09750); protocatechuate 3,4-dioxygenase, beta subunit: pcaH (G5B40_09755).
  2-Carboxy-2,5-dihydro-5-oxofuran-2-acetate <=> 2-Oxo-2,3-dihydrofuran-5-acetate. 2-Carboxy-2,5-dihydro-5-oxofuran-2-acetate <=> 2-Oxo-2,3-dihydrofuran-5-acetate + CO2 (R03470, EC 4.1.1.44). Catalysed by 4-carboxymuconolactone decarboxylase: pcaC (G5B40_09760).
  2',3'-Cyclic AMP <=> 3'-AMP. 2',3'-Cyclic AMP + H2O <=> 3'-AMP (R03537, EC 3.1.4.16). Catalysed by 2',3'-cyclic-nucleotide 2'-phosphodiesterase: G5B40_04010.
  3'-AMP <=> Adenosine. 3'-AMP + H2O <=> Adenosine + Orthophosphate (R01562, EC 3.1.3.6). Catalysed by 5'/3'-nucleotidase: G5B40_01230, surE.
  2',3'-Cyclic UMP <=> 3'-UMP. 2',3'-Cyclic UMP + H2O <=> 3'-UMP (R03538, EC 3.1.4.16). Catalysed by 2',3'-cyclic-nucleotide 2'-phosphodiesterase: G5B40_04010.
  3'-UMP <=> Uridine. 3'-UMP + H2O <=> Uridine + Orthophosphate (R01877, EC 3.1.3.6). Catalysed by 5'/3'-nucleotidase: G5B40_01230, surE.
  Carbamate <=> Carbamoyl phosphate. ATP + Carbamate <=> ADP + Carbamoyl phosphate (R01395, EC 6.3.5.5). Catalysed by carbamoyl-phosphate synthase large subunit: carB; carbamoyl-phosphate synthase small subunit: carA.
  L-Selenocysteine <=> L-Alanine + Hydrogen selenide. L-Selenocysteine + Reduced acceptor <=> Hydrogen selenide + L-Alanine + Acceptor (R03599, EC 4.4.1.16). Catalysed by cysteine desulfurase / selenocysteine lyase: G5B40_07630.
  Phylloquinone <=> Phylloquinol. Phylloquinone + NADH + H+ <=> Phylloquinol + NAD+ (R03816, EC 1.6.5.2). Catalysed by NAD(P)H dehydrogenase (quinone): wrbA.
  Glutaminyl-tRNA <=> L-Glutamyl-tRNA(Gln). Glutaminyl-tRNA + L-Glutamate + Orthophosphate + ADP <=> L-Glutamyl-tRNA(Gln) + L-Glutamine + ATP + H2O (R03905, EC 6.3.5.7). Catalysed by aspartyl-tRNA(Asn)/glutamyl-tRNA(Gln) amidotransferase subunit A: gatA (G5B40_06890), G5B40_12815, G5B40_15755; aspartyl-tRNA(Asn)/glutamyl-tRNA(Gln) amidotransferase subunit B: gatB (G5B40_06905); aspartyl-tRNA(Asn)/glutamyl-tRNA(Gln) amidotransferase subunit C: gatC (G5B40_06885).
  2',3'-Cyclic CMP <=> 3'-CMP. 2',3'-Cyclic CMP + H2O <=> 3'-CMP (R03929, EC 3.1.4.16). Catalysed by 2',3'-cyclic-nucleotide 2'-phosphodiesterase: G5B40_04010.
  3'-CMP <=> Cytidine. 3'-CMP + H2O <=> Cytidine + Orthophosphate (R02370, EC 3.1.3.6). Catalysed by 5'/3'-nucleotidase: G5B40_01230, surE.
  2-Hydroxyglutarate <=> 2-Hydroxyglutaryl-CoA. Acetyl-CoA + 2-Hydroxyglutarate <=> Acetate + 2-Hydroxyglutaryl-CoA (R04000, EC 2.8.3.12). Catalysed by glutaconate CoA-transferase, subunit A: G5B40_19135; glutaconate CoA-transferase, subunit B: G5B40_19140.
  3-Hydroxyisovaleryl-CoA <=> 3-Methylcrotonyl-CoA. 3-Hydroxyisovaleryl-CoA <=> 3-Methylcrotonyl-CoA + H2O (R04137, EC 4.2.1.17). Catalysed by enoyl-CoA hydratase: G5B40_19600; 3-hydroxyacyl-CoA dehydrogenase / enoyl-CoA hydratase / 3-hydroxybutyryl-CoA epimerase: G5B40_12060, G5B40_12530.
  (2S,3S)-3-Hydroxy-2-methylbutanoyl-CoA <=> 2-Methylacetoacetyl-CoA. (2S,3S)-3-Hydroxy-2-methylbutanoyl-CoA + NAD+ <=> 2-Methylacetoacetyl-CoA + NADH + H+ (R04203, EC 1.1.1.35). Catalysed by 3-hydroxyacyl-CoA dehydrogenase / enoyl-CoA hydratase / 3-hydroxybutyryl-CoA epimerase: G5B40_12060, G5B40_12530.
  (2S,3S)-3-Hydroxy-2-methylbutanoyl-CoA <=> 2-Methylbut-2-enoyl-CoA. (2S,3S)-3-Hydroxy-2-methylbutanoyl-CoA <=> 2-Methylbut-2-enoyl-CoA + H2O (R04204, EC 4.2.1.17). Catalysed by enoyl-CoA hydratase: G5B40_19600; 3-hydroxyacyl-CoA dehydrogenase / enoyl-CoA hydratase / 3-hydroxybutyryl-CoA epimerase: G5B40_12060, G5B40_12530.
  2-Methylbut-2-enoyl-CoA <=> (S)-2-Methylbutanoyl-CoA. (S)-2-Methylbutanoyl-CoA + Acceptor <=> 2-Methylbut-2-enoyl-CoA + Reduced acceptor (R03172, EC 1.3.8.1, 1.3.8.7). Catalysed by butyryl-CoA dehydrogenase: G5B40_11670; acyl-CoA dehydrogenase: G5B40_03915, G5B40_05935, G5B40_05945, G5B40_12545, G5B40_13420, G5B40_18140, G5B40_19685.
  3-(3-Hydroxyphenyl)propanoic acid <=> 3-(2,3-Dihydroxyphenyl)propanoate. 3-(3-Hydroxyphenyl)propanoic acid + Oxygen + NADH + H+ <=> 3-(2,3-Dihydroxyphenyl)propanoate + H2O + NAD+ (R06786, EC 1.14.13.127). Catalysed by 3-(3-hydroxy-phenyl)propionate hydroxylase: G5B40_18915.
  Phenylpropanoate <=> cis-3-(Carboxy-ethyl)-3,5-cyclo-hexadiene-1,2-diol. Phenylpropanoate + Oxygen + NADH + H+ <=> cis-3-(Carboxy-ethyl)-3,5-cyclo-hexadiene-1,2-diol + NAD+ (R06782, EC 1.14.12.19). Catalysed by 3-phenylpropionate/trans-cinnamate dioxygenase ferredoxin reductase component: G5B40_10750.
  5-Hydroxyindoleacetaldehyde <=> 5-Hydroxyindoleacetate. 5-Hydroxyindoleacetaldehyde + NAD+ + H2O <=> 5-Hydroxyindoleacetate + H+ + NADH (R04903, EC 1.2.1.3). Catalysed by aldehyde dehydrogenase (NAD+): G5B40_06735.
  5-Hydroxykynurenamine <=> 5-Hydroxykynurenine. 5-Hydroxykynurenamine + CO2 <=> 5-Hydroxykynurenine (R04909, EC 4.1.1.28). Catalysed by aromatic-L-amino-acid/L-tryptophan decarboxylase: G5B40_02020, G5B40_02800.
  L-Selenocysteine <=> L-Selenocystathionine. O-Phosphorylhomoserine + L-Selenocysteine <=> L-Selenocystathionine + Orthophosphate (R04944, EC 2.5.1.48). Catalysed by cystathionine gamma-synthase: G5B40_18120.
  L-Selenocystathionine <=> Selenohomocysteine. L-Selenocystathionine + H2O <=> Selenohomocysteine + Ammonia + Pyruvate (R04941, EC 4.4.1.13). Catalysed by cysteine-S-conjugate beta-lyase: G5B40_10810.
  Selenohomocysteine <=> L-Selenomethionine. Selenohomocysteine + 5-Methyltetrahydropteroyltri-L-glutamate <=> L-Selenomethionine + Tetrahydropteroyltri-L-glutamate (R09365, EC 2.1.1.13, 2.1.1.14). Catalysed by 5-methyltetrahydrofolate--homocysteine methyltransferase: G5B40_00860, bmt; 5-methyltetrahydropteroyltriglutamate--homocysteine methyltransferase: G5B40_05805.
  L-Selenomethionine <=> Selenomethionyl-tRNA(Met). ATP + L-Selenomethionine + tRNA(Met) <=> AMP + Diphosphate + Selenomethionyl-tRNA(Met) (R04773, EC 6.1.1.10). Catalysed by methionyl-tRNA synthetase: G5B40_07280.
  L-Selenocysteine <=> L-Selenocystathionine. O-Succinyl-L-homoserine + L-Selenocysteine <=> L-Selenocystathionine + Succinate (R04946, EC 2.5.1.48). Catalysed by cystathionine gamma-synthase: G5B40_18120.
  2',3'-Cyclic GMP <=> Guanosine 3'-phosphate. 2',3'-Cyclic GMP + H2O <=> Guanosine 3'-phosphate (R05135, EC 3.1.4.16). Catalysed by 2',3'-cyclic-nucleotide 2'-phosphodiesterase: G5B40_04010.
  Guanosine 3'-phosphate <=> Guanosine. Guanosine 3'-phosphate + H2O <=> Guanosine + Orthophosphate (R02148, EC 3.1.3.6). Catalysed by 5'/3'-nucleotidase: G5B40_01230, surE.
  trans-3-Chloroacrylic acid <=> trans-3-Chloroallyl aldehyde. trans-3-Chloroallyl aldehyde + H2O <=> trans-3-Chloroacrylic acid + 2 H+ (R05237, EC 1.2.1.3). Catalysed by aldehyde dehydrogenase (NAD+): G5B40_06735.
  trans-3-Chloroallyl aldehyde <=> trans-3-Chloro-2-propene-1-ol. trans-3-Chloro-2-propene-1-ol + NAD+ <=> trans-3-Chloroallyl aldehyde + NADH + H+ (R05233, EC 1.1.1.1). Catalysed by S-(hydroxymethyl)glutathione dehydrogenase / alcohol dehydrogenase: G5B40_18685.
  cis-3-Chloroacrylic acid <=> cis-3-Chloroallyl aldehyde. cis-3-Chloroallyl aldehyde + H2O <=> cis-3-Chloroacrylic acid + 2 H+ (R05238, EC 1.2.1.3). Catalysed by aldehyde dehydrogenase (NAD+): G5B40_06735.
  cis-3-Chloroallyl aldehyde <=> cis-3-Chloro-2-propene-1-ol. cis-3-Chloro-2-propene-1-ol + NAD+ <=> cis-3-Chloroallyl aldehyde + NADH + H+ (R05234, EC 1.1.1.1). Catalysed by S-(hydroxymethyl)glutathione dehydrogenase / alcohol dehydrogenase: G5B40_18685.
  Chloroacetic acid <=> Chloroacetaldehyde. Chloroacetaldehyde + NAD+ + H2O <=> Chloroacetic acid + NADH + H+ (R05286, EC 1.2.1.3). Catalysed by aldehyde dehydrogenase (NAD+): G5B40_06735.
  Chloroacetic acid <=> Glycolate. Chloroacetic acid + H2O <=> Glycolate + Hydrochloric acid (R05287, EC 3.8.1.2, 3.8.1.3). Catalysed by 2-haloacid dehalogenase: G5B40_11870, G5B40_17900, G5B40_18775; haloacetate dehalogenase: G5B40_11435.
  L-Allothreonine <=> Glycine. L-Allothreonine <=> Glycine + Acetaldehyde (R06171, EC 4.1.2.48). Catalysed by threonine aldolase: G5B40_04450.
  FADH2 <=> FAD. FADH2 + NAD+ <=> FAD + NADH + H+ (R09748, EC 1.5.1.36). Catalysed by flavin-dependent trigonelline monooxygenase, reductase component: G5B40_19060.
  1D-chiro-Inositol <=> 1-Keto-D-chiro-inositol. 1D-chiro-Inositol + NAD+ <=> 1-Keto-D-chiro-inositol + NADH + H+ (R09951, EC 1.1.1.369). Catalysed by myo-inositol 2-dehydrogenase / D-chiro-inositol 1-dehydrogenase: G5B40_17105.
  Biotin sulfoxide <=> Biotin. Biotin sulfoxide + NADPH + H+ <=> Biotin + NADP+ + H2O (R10127, EC 1.-.-.-). Catalysed by biotin/methionine sulfoxide reductase: G5B40_02395.
  2-Dehydro-3-deoxy-L-fuconate <=> 2,4-Diketo-3-deoxy-L-fuconate. 2-Dehydro-3-deoxy-L-fuconate + NAD+ <=> 2,4-Diketo-3-deoxy-L-fuconate + NADH + H+ (R10690, EC 1.1.1.434). Catalysed by 2-dehydro-3-deoxy-L-fuconate 4-dehydrogenase: G5B40_02130.
  L-Allothreonine <=> L-2-Amino-3-oxobutanoic acid. L-Allothreonine + NADP+ <=> L-2-Amino-3-oxobutanoic acid + NADPH + H+ (R10851, EC 1.1.1.381). Catalysed by 3-hydroxy acid dehydrogenase / malonic semialdehyde reductase: G5B40_06045.
  (S)-2-Aminobutanoate <=> 2-Oxobutanoate. (S)-2-Aminobutanoate + 2-Oxoglutarate <=> 2-Oxobutanoate + L-Glutamate (R10991, EC 2.6.1.42). Catalysed by branched-chain amino acid aminotransferase: G5B40_07565, G5B40_08625, G5B40_09335, G5B40_13305, G5B40_17700.
  (S)-2-Aminobutanoate <=> gamma-L-Glutamyl-L-2-aminobutyrate. ATP + L-Glutamate + (S)-2-Aminobutanoate <=> ADP + Orthophosphate + gamma-L-Glutamyl-L-2-aminobutyrate (R10993, EC 6.3.2.2). Catalysed by glutamate---cysteine ligase: G5B40_10835.
  gamma-L-Glutamyl-L-2-aminobutyrate <=> Ophthalmate. ATP + gamma-L-Glutamyl-L-2-aminobutyrate + Glycine <=> ADP + Orthophosphate + Ophthalmate (R10994, EC 6.3.2.3). Catalysed by glutathione synthase: gshB.
  Acyl-[acyl-carrier protein] <=> Acyl phosphate. Acyl-[acyl-carrier protein] + Orthophosphate <=> Acyl phosphate + Acyl-carrier protein (R12240, EC 2.3.1.274). Catalysed by phosphate acyltransferase: plsX (G5B40_06850).
  Acyl-[acyl-carrier protein] + Malonyl-[acyl-carrier protein] <=> 3-Oxoacyl-[acyl-carrier protein] + CO2 + Acyl-carrier protein (R02768, EC 2.3.1.179, 2.3.1.41). Catalysed by 3-oxoacyl-[acyl-carrier-protein] synthase I: fabB; 3-oxoacyl-[acyl-carrier-protein] synthase II: fabF.

Other genes on the map:
  ccoO (G5B40_11515): cytochrome-c oxidase, cbb3-type subunit II [K00405]
  ccoP (G5B40_11525): cytochrome-c oxidase, cbb3-type subunit III [K00406]
  G5B40_11520: cbb3-type cytochrome c oxidase subunit 3 [K00407]
  petA (G5B40_13765): ubiquinol-cytochrome c reductase iron-sulfur subunit [K00411; EC 7.1.1.8]
  G5B40_13770: cytochrome b [K00412]
  G5B40_13775: cytochrome c1 [K00413]
  G5B40_01370: F0F1 ATP synthase subunit A [K02108]
  G5B40_17460: F0F1 ATP synthase subunit A [K02108]
  G5B40_01380: F0F1 ATP synthase subunit B [K02109]
  G5B40_17470: F0F1 ATP synthase subunit B' [K02109]
  G5B40_17475: ATP F0F1 synthase subunit B [K02109]
  G5B40_01375: F0F1 ATP synthase subunit C [K02110]
  G5B40_17465: F0F1 ATP synthase subunit C [K02110]
  G5B40_01385: F0F1 ATP synthase subunit alpha [K02111; EC 7.1.2.2, 7.2.2.1]
  G5B40_17860: F0F1 ATP synthase subunit alpha [K02111; EC 7.1.2.2, 7.2.2.1]
  G5B40_01350: F0F1 ATP synthase subunit beta [K02112; EC 7.1.2.2, 7.2.2.1]
  atpD (G5B40_17870): F0F1 ATP synthase subunit beta [K02112; EC 7.1.2.2, 7.2.2.1]
  G5B40_17855: F0F1 ATP synthase subunit delta [K02113]
  G5B40_01355: ATPase [K02114]
  G5B40_17875: F0F1 ATP synthase subunit epsilon [K02114]
  G5B40_01390: ATPase [K02115]
  G5B40_17865: F0F1 ATP synthase subunit gamma [K02115]
  G5B40_12650: cytochrome c oxidase assembly protein [K02258]
  ctaD (G5B40_08805): cytochrome c oxidase subunit I [K02274; EC 7.1.1.9]
  coxB (G5B40_12640): cytochrome c oxidase subunit II [K02275; EC 7.1.1.9]
  G5B40_12655: cytochrome c oxidase subunit 3 [K02276; EC 7.1.1.9]
  G5B40_05835: hypothetical protein [K02638]
  G5B40_20640: penicillin-binding protein 2 [K03587; EC 3.4.16.4]
  mtgA (G5B40_08780): monofunctional biosynthetic peptidoglycan transglycosylase [K03814; EC 2.4.99.28]
  G5B40_07755: penicillin-binding protein 1A [K05366; EC 2.4.99.28, 3.4.16.4]
  mrdA (G5B40_01860): penicillin-binding protein 2 [K05515; EC 3.4.16.4]
  G5B40_01155: D-alanyl-D-alanine carboxypeptidase [K07258; EC 3.4.16.4]
  dacB (G5B40_10090): D-alanyl-D-alanine carboxypeptidase/D-alanyl-D-alanine-endopeptidase [K07259; EC 3.4.16.4, 3.4.21.-]
  G5B40_02500: cytochrome c family protein [K08738]
  G5B40_18675: cytochrome c family protein [K08738]

Modules complete in this genome:
  Valine/isoleucine biosynthesis, pyruvate => valine / 2-oxobutanoate => isoleucine (M00019)
  Serine biosynthesis, glycerate-3P => serine (M00020)
  Cysteine biosynthesis, serine => cysteine (M00021)
  Shikimate pathway, phosphoenolpyruvate + erythrose-4P => chorismate (M00022)
  Tryptophan biosynthesis, chorismate => tryptophan (M00023)
  Ornithine biosynthesis, glutamate => ornithine (M00028)
  Pyrimidine degradation, uracil => beta-alanine, thymine => 3-aminoisobutanoate (M00046)
  De novo purine biosynthesis, PRPP + glutamine => IMP (M00048)
  Adenine ribonucleotide biosynthesis, IMP => ADP,ATP (M00049)
  Guanine ribonucleotide biosynthesis, IMP => GDP,GTP (M00050)
  Pyrimidine ribonucleotide biosynthesis, UMP => UDP/UTP,CDP/CTP (M00052)
  Polyamine biosynthesis, arginine => ornithine => putrescine (M00134)
  Ectoine biosynthesis, aspartate => ectoine (M00033)
  beta-Oxidation, acyl-CoA synthesis (M00086)
  Glucuronate degradation, glucuronate => pyruvate + glyceraldehyde-3P (M00061)
  C1-unit interconversion, prokaryotes (M00140)
  NADH:quinone oxidoreductase, prokaryotes (M00144)
  Succinate dehydrogenase, prokaryotes (M00149)
  Citrate cycle, first carbon oxidation, oxaloacetate => 2-oxoglutarate (M00010)
  Citrate cycle, second carbon oxidation, 2-oxoglutarate => oxaloacetate (M00011)
  Glycolysis, core module involving three-carbon compounds (M00002)
  Gluconeogenesis, oxaloacetate => fructose-6P (M00003)
  Pentose phosphate pathway (Pentose phosphate cycle) (M00004)
  PRPP biosynthesis, ribose-5P => PRPP (M00005)
  Pentose phosphate pathway, oxidative phase, glucose-6P => ribulose-5P (M00006)
  Glutathione biosynthesis, glutamate => glutathione (M00118)
  Pentose phosphate pathway, non-oxidative phase, fructose-6P => ribose-5P (M00007)
  Citrate cycle (TCA cycle, Krebs cycle) (M00009)
  Proline biosynthesis, glutamate => proline (M00015)
  Lysine biosynthesis, succinyl-DAP pathway, aspartate => lysine (M00016)
  Methionine biosynthesis, aspartate => homoserine => methionine (M00017)
  Coenzyme A biosynthesis, pantothenate => CoA (M00120)
  Ethylmalonyl pathway (M00373)
  Propanoyl-CoA metabolism, propanoyl-CoA => succinyl-CoA (M00741)
  Cytochrome bc1 complex respiratory unit (M00151)
  Cytochrome c oxidase, prokaryotes (M00155)
  Glycine cleavage system (M00621)
  Isoleucine biosynthesis, threonine => 2-oxobutanoate => isoleucine (M00570)
  F-type ATPase, prokaryotes and chloroplasts (M00157)
  Phosphate acetyltransferase-acetate kinase pathway, acetyl-CoA => acetate (M00579)
  Leucine biosynthesis, 2-oxoisovalerate => 2-oxoisocaproate (M00432)
  Fatty acid biosynthesis, initiation (M00082)
  Fatty acid biosynthesis, elongation (M00083)
  Pyruvate oxidation, pyruvate => acetyl-CoA (M00307)
  Phthalate degradation, phthalate => protocatechuate (M00623)
  beta-Oxidation (M00087)
  CAM (Crassulacean acid metabolism), light (M00169)
  Arginine biosynthesis, ornithine => arginine (M00844)
  dTDP-L-Rha biosynthesis, Glc-1P => dTDP-L-Rha (M00793)
  Lipoic acid biosynthesis, plants and bacteria, octanoyl-ACP => dihydrolipoyl-E2/H (M00881)
  Molybdenum cofactor biosynthesis, GTP => molybdenum cofactor (M00880)
  Proline degradation, proline => glutamate (M00970)
  Guanine ribonucleotide degradation, GMP => Urate (M00959)
  UDP-GlcNAc biosynthesis, prokaryotes, Fru-6P => UDP-GlcNAc (M00909)
  Adenine ribonucleotide degradation, AMP => Urate (M00958)
  Ectoine degradation, ectoine => aspartate (M00919)
  Thiamine salvage pathway, HMP/HET => TMP (M00899)
  UDP-MurNAc biosynthesis, Fru-6P => UDP-MurNAc (M00995)
  UDP-GlcA/GalA biosynthesis, UDP-Glc => UDP-GlcA => UDP-GalA (M00999)
  UDP-ManNAcA biosynthesis, UDP-GlcNAc => UDP-ManNAcA (M01014)
  GDP-Man biosynthesis, Fru-6P => GDP-Man (M01000)

Related pathways:
  Glycolysis / Gluconeogenesis; Citrate cycle (TCA cycle); Pentose phosphate pathway; Pentose and glucuronate interconversions; Fructose and mannose metabolism; Galactose metabolism; Ascorbate and aldarate metabolism; Fatty acid biosynthesis; Fatty acid degradation; Mycolic acid biosynthesis; Ubiquinone and other terpenoid-quinone biosynthesis; Oxidative phosphorylation; Arginine biosynthesis; Purine metabolism; Pyrimidine metabolism; Alanine, aspartate and glutamate metabolism; Glycine, serine and threonine metabolism; Monobactam biosynthesis; Cysteine and methionine metabolism; Valine, leucine and isoleucine degradation; Valine, leucine and isoleucine biosynthesis; Lysine biosynthesis; Lysine degradation; Arginine and proline metabolism; Carbapenem biosynthesis; Histidine metabolism; Tyrosine metabolism; Phenylalanine metabolism; Chlorocyclohexane and chlorobenzene degradation; Benzoate degradation; Tryptophan metabolism; Phenylalanine, tyrosine and tryptophan biosynthesis; Novobiocin biosynthesis; Phenazine biosynthesis; beta-Alanine metabolism; Taurine and hypotaurine metabolism; Selenocompound metabolism; Cyanoamino acid metabolism; D-Amino acid metabolism; Glutathione metabolism; Starch and sucrose metabolism; Amino sugar and nucleotide sugar metabolism; Streptomycin biosynthesis; Polyketide sugar unit biosynthesis; Acarbose and validamycin biosynthesis; Lipopolysaccharide biosynthesis; O-Antigen nucleotide sugar biosynthesis; Exopolysaccharide biosynthesis; Peptidoglycan biosynthesis; Teichoic acid biosynthesis; Glycerolipid metabolism; Inositol phosphate metabolism; Glycerophospholipid metabolism; Sphingolipid metabolism; Pyruvate metabolism; Polycyclic aromatic hydrocarbon degradation; Chloroalkane and chloroalkene degradation; Naphthalene degradation; Aminobenzoate degradation; Glyoxylate and dicarboxylate metabolism; Propanoate metabolism; Styrene degradation; Butanoate metabolism; C5-Branched dibasic acid metabolism; One carbon pool by folate; Methane metabolism; Carbon fixation by Calvin cycle; Other carbon fixation pathways; Thiamine metabolism; Riboflavin metabolism; Vitamin B6 metabolism; Nicotinate and nicotinamide metabolism; Pantothenate and CoA biosynthesis; Biotin metabolism; Lipoic acid metabolism; Folate biosynthesis; Porphyrin metabolism; Terpenoid backbone biosynthesis; Limonene degradation; Carotenoid biosynthesis; Pinene, camphor and geraniol degradation; Nitrogen metabolism; Sulfur metabolism; Caprolactam degradation; Biosynthesis of various plant secondary metabolites; Biosynthesis of unsaturated fatty acids
